# Metabolic pathways - Pseudonocardia broussonetiae (part 3 of 10)
KEGG pathway pbro01100
Organism: Pseudonocardia broussonetiae (Prokaryotes > Bacteria > Actinomycetota > Pseudonocardia)
Genes are placed on KEGG's reference pathway by orthology. The organism may not use every step.

[Ornithine biosynthesis, glutamate => ornithine (module M00028, complete in this genome)]
Step 5: N-Acetylornithine <=> L-Ornithine. N-Acetylornithine + L-Glutamate <=> L-Ornithine + N-Acetyl-L-glutamate (R02282, EC 2.3.1.35). Catalysed by glutamate N-acetyltransferase / amino-acid N-acetyltransferase: argJ.

[Guanine ribonucleotide biosynthesis, IMP => GDP,GTP (module M00050, complete in this genome)]
Step 1: IMP <=> Xanthosine 5'-phosphate. IMP + NAD+ + H2O <=> Xanthosine 5'-phosphate + NADH + H+ (R01130, EC 1.1.1.205). Catalysed by IMP dehydrogenase: guaB (HOP40_12505), HOP40_12510.
Step 2: Xanthosine 5'-phosphate <=> GMP. ATP + Xanthosine 5'-phosphate + Ammonia <=> AMP + Diphosphate + GMP (R01230, EC 6.3.5.2). Catalysed by GMP synthase (glutamine-hydrolysing): guaA (HOP40_12525). Alternatively: ATP + Xanthosine 5'-phosphate + L-Glutamine + H2O <=> AMP + Diphosphate + GMP + L-Glutamate (R01231, EC 6.3.5.2). Catalysed by GMP synthase (glutamine-hydrolysing): guaA.
Step 3: GMP <=> GDP. ATP + GMP <=> ADP + GDP (R00332, EC 2.7.4.8). Catalysed by guanylate kinase: gmk (HOP40_24010).
Step 4: GDP <=> GTP. ATP + GDP <=> ADP + GTP (R00330, EC 2.7.4.6). Catalysed by nucleoside-diphosphate kinase: ndk.

[Pyrimidine ribonucleotide biosynthesis, UMP => UDP/UTP,CDP/CTP (module M00052, complete in this genome)]
Step 1: UMP <=> UDP. ATP + UMP <=> ADP + UDP (R00158, EC 2.7.4.22). Catalysed by uridylate kinase: HOP40_34085.
Step 2: UDP <=> UTP. ATP + UDP <=> ADP + UTP (R00156, EC 2.7.4.6). Catalysed by nucleoside-diphosphate kinase: ndk.
Step 3: UTP <=> CTP. ATP + UTP + Ammonia <=> ADP + Orthophosphate + CTP (R00571, EC 6.3.4.2). Catalysed by CTP synthase: HOP40_27620. Alternatively: ATP + UTP + L-Glutamine + H2O <=> ADP + Orthophosphate + CTP + L-Glutamate (R00573, EC 6.3.4.2). Catalysed by CTP synthase: HOP40_27620.
Step 4: CTP <=> CDP. ATP + CDP <=> ADP + CTP (R00570, EC 2.7.4.6). Catalysed by nucleoside-diphosphate kinase: ndk.

[Ectoine biosynthesis, aspartate => ectoine (module M00033, complete in this genome)]
Step 1: L-Aspartate <=> 4-Phospho-L-aspartate. Reaction R00480 (HOP40_06160), as in step 1 of module M00016.
Step 2: 4-Phospho-L-aspartate <=> L-Aspartate 4-semialdehyde. Reaction R02291 (HOP40_06155), as in step 2 of module M00016.
Step 3: L-Aspartate 4-semialdehyde <=> L-2,4-Diaminobutanoate. L-Glutamate + L-Aspartate 4-semialdehyde <=> 2-Oxoglutarate + L-2,4-Diaminobutanoate (R06977, EC 2.6.1.76). Catalysed by diaminobutyrate-2-oxoglutarate transaminase: ectB (HOP40_10385).
Step 4: L-2,4-Diaminobutanoate <=> N(gamma)-Acetyldiaminobutyrate. L-2,4-Diaminobutanoate + Acetyl-CoA <=> N(gamma)-Acetyldiaminobutyrate + CoA (R06978, EC 2.3.1.178). Catalysed by L-2,4-diaminobutyric acid acetyltransferase: ectA (HOP40_10380).
Step 5: N(gamma)-Acetyldiaminobutyrate <=> Ectoine. N(gamma)-Acetyldiaminobutyrate <=> H2O + Ectoine (R06979, EC 4.2.1.108). Catalysed by L-ectoine synthase: HOP40_10390.

[NAD biosynthesis, aspartate => quinolinate => NAD (module M00115, complete in this genome)]
Step 1: L-Aspartate <=> Iminoaspartate. L-Aspartate + Oxygen <=> Iminoaspartate + Hydrogen peroxide (R00481, EC 1.4.3.16). Catalysed by L-aspartate oxidase: HOP40_30180.
Step 2: Iminoaspartate <=> Quinolinate. Quinolinate + 2 H2O + Orthophosphate <=> Iminoaspartate + Glycerone phosphate (R04292, EC 2.5.1.72). Catalysed by quinolinate synthase: nadA (HOP40_30185).
Step 3: Quinolinate <=> Nicotinate D-ribonucleotide. Nicotinate D-ribonucleotide + Diphosphate + CO2 <=> Quinolinate + 5-Phospho-alpha-D-ribose 1-diphosphate (R03348, EC 2.4.2.19). Catalysed by nicotinate-nucleotide pyrophosphorylase (carboxylating): HOP40_30175.
Step 4: Nicotinate D-ribonucleotide <=> Deamino-NAD+. ATP + Nicotinate D-ribonucleotide <=> Diphosphate + Deamino-NAD+ (R03005, EC 2.7.7.18). Catalysed by nicotinate-nucleotide adenylyltransferase: HOP40_16400.
Step 5: Deamino-NAD+ <=> NAD+. ATP + Deamino-NAD+ + L-Glutamine + H2O <=> AMP + Diphosphate + NAD+ + L-Glutamate (R00257, EC 6.3.5.1). Catalysed by NAD+ synthase (glutamine-hydrolysing): HOP40_10365.

[Pantothenate biosynthesis, valine/L-aspartate => pantothenate (module M00119, complete in this genome)]
Step 1: L-Valine <=> 3-Methyl-2-oxobutanoic acid. Reaction R01214 (HOP40_07850, HOP40_18860, HOP40_32090), as in step 5 of module M00019.
Step 2: 3-Methyl-2-oxobutanoic acid <=> 2-Dehydropantoate. 5,10-Methylenetetrahydrofolate + 3-Methyl-2-oxobutanoic acid + H2O <=> Tetrahydrofolate + 2-Dehydropantoate (R01226, EC 2.1.2.11). Catalysed by 3-methyl-2-oxobutanoate hydroxymethyltransferase: panB (HOP40_33855).
Step 3: 2-Dehydropantoate <=> (R)-Pantoate. (R)-Pantoate + NADP+ <=> 2-Dehydropantoate + NADPH + H+ (R02472, EC 1.1.1.169). Catalysed by 2-dehydropantoate 2-reductase: HOP40_22025, HOP40_31040.
Step 4: New starting compound: L-Aspartate <=> beta-Alanine. L-Aspartate <=> beta-Alanine + CO2 (R00489, EC 4.1.1.11). Catalysed by aspartate 1-decarboxylase: HOP40_09565.
Step 5: (R)-Pantoate + beta-Alanine <=> Pantothenate. ATP + (R)-Pantoate + beta-Alanine <=> AMP + Diphosphate + Pantothenate (R02473, EC 6.3.2.1). Catalysed by pantoate--beta-alanine ligase: HOP40_09560.

[Coenzyme A biosynthesis, pantothenate => CoA (module M00120, complete in this genome)]
Step 1: Pantothenate <=> D-4'-Phosphopantothenate. ATP + Pantothenate <=> ADP + D-4'-Phosphopantothenate (R03018, EC 2.7.1.33). Catalysed by type I pantothenate kinase: HOP40_25290; type III pantothenate kinase: HOP40_09570.
Step 2: D-4'-Phosphopantothenate <=> (R)-4'-Phosphopantothenoyl-L-cysteine. CTP + D-4'-Phosphopantothenate + L-Cysteine <=> CMP + Diphosphate + (R)-4'-Phosphopantothenoyl-L-cysteine (R04231, EC 6.3.2.5). Catalysed by phosphopantothenoylcysteine decarboxylase / phosphopantothenate---cysteine ligase: coaBC (HOP40_24020).
Step 3: (R)-4'-Phosphopantothenoyl-L-cysteine <=> Pantetheine 4'-phosphate. (R)-4'-Phosphopantothenoyl-L-cysteine <=> Pantetheine 4'-phosphate + CO2 (R03269, EC 4.1.1.36). Catalysed by phosphopantothenoylcysteine decarboxylase / phosphopantothenate---cysteine ligase: coaBC.
Step 4: Pantetheine 4'-phosphate <=> Dephospho-CoA. ATP + Pantetheine 4'-phosphate <=> Diphosphate + Dephospho-CoA (R03035, EC 2.7.7.3). Catalysed by pantetheine-phosphate adenylyltransferase: coaD (HOP40_34310).
Step 5: Dephospho-CoA <=> CoA. ATP + Dephospho-CoA <=> ADP + CoA (R00130, EC 2.7.1.24). Catalysed by dephospho-CoA kinase: HOP40_28065.

[Biotin biosynthesis, pimeloyl-ACP/CoA => biotin (module M00123, complete in this genome)]
Step 1: Pimeloyl-[acyl-carrier protein] <=> 8-Amino-7-oxononanoate. Pimeloyl-[acyl-carrier protein] + L-Alanine <=> 8-Amino-7-oxononanoate + Acyl-carrier protein + CO2 (R10124, EC 2.3.1.47). Catalysed by 8-amino-7-oxononanoate synthase: HOP40_30220.
Step 2: New starting compound: Pimeloyl-CoA <=> 8-Amino-7-oxononanoate. Pimeloyl-CoA + L-Alanine <=> 8-Amino-7-oxononanoate + CoA + CO2 (R03210, EC 2.3.1.47). Catalysed by 8-amino-7-oxononanoate synthase: HOP40_30220.
Step 3: 8-Amino-7-oxononanoate <=> 7,8-Diaminononanoate. S-Adenosyl-L-methionine + 8-Amino-7-oxononanoate <=> S-Adenosyl-4-methylthio-2-oxobutanoate + 7,8-Diaminononanoate (R03231, EC 2.6.1.62). Catalysed by adenosylmethionine---8-amino-7-oxononanoate aminotransferase: HOP40_30225.
Step 4: 7,8-Diaminononanoate <=> Dethiobiotin. ATP + 7,8-Diaminononanoate + CO2 <=> ADP + Orthophosphate + Dethiobiotin (R03182, EC 6.3.3.3). Catalysed by dethiobiotin synthetase: bioD (HOP40_30215).
Step 5: Dethiobiotin <=> Biotin. Dethiobiotin + Sulfur donor + 2 S-Adenosyl-L-methionine + 2 e- + 2 H+ <=> Biotin + 2 L-Methionine + 2 5'-Deoxyadenosine (R01078, EC 2.8.1.6). Catalysed by biotin synthase: bioB (HOP40_29340), bioB (HOP40_30210).

[Betaine biosynthesis, choline => betaine (module M00555, complete in this genome)]
Step 1: Choline <=> Betaine aldehyde. Choline + Acceptor <=> Betaine aldehyde + Reduced acceptor (R01025, EC 1.1.99.1). Catalysed by choline dehydrogenase: HOP40_15565. Alternatively: Choline + Oxygen <=> Betaine aldehyde + Hydrogen peroxide (R01022, EC 1.1.3.17). Catalysed by choline oxidase: HOP40_33570.
Step 2: Betaine aldehyde <=> Betaine. Betaine aldehyde + NAD+ + H2O <=> Betaine + NADH + 2 H+ (R02565, EC 1.2.1.8). Catalysed by betaine-aldehyde dehydrogenase: HOP40_32275, HOP40_33580. Alternatively: Betaine aldehyde + NADP+ + H2O <=> Betaine + NADPH + 2 H+ (R02566, EC 1.2.1.8). Catalysed by betaine-aldehyde dehydrogenase: HOP40_32275, HOP40_33580. Alternatively: Betaine aldehyde + Oxygen + H2O <=> Betaine + Hydrogen peroxide (R08211, EC 1.1.3.17). Catalysed by choline oxidase: HOP40_33570.

[Galactofuranan biosynthesis, decaprenyl phosphate + UDP-GlcNAc (+ dTDP-Rha/UDP-Galf) => GL-5 (module M00888, complete in this genome)]
Step 1: Decaprenol phosphate + UDP-N-acetyl-D-glucosamine <=> GlcNAc-pyrophosphoryldecaprenol. UDP-N-acetyl-D-glucosamine + Decaprenol phosphate <=> UMP + GlcNAc-pyrophosphoryldecaprenol (R12075, EC 2.7.8.35). Catalysed by UDP-GlcNAc:undecaprenyl-phosphate/decaprenyl-phosphate GlcNAc-1-phosphate transferase: HOP40_14435.
Step 2: GlcNAc-pyrophosphoryldecaprenol + dTDP-L-rhamnose <=> Rhamnosyl-N-acetyl-glucosaminyl-decaprenyl diphosphate. dTDP-L-rhamnose + GlcNAc-pyrophosphoryldecaprenol <=> dTDP + Rhamnosyl-N-acetyl-glucosaminyl-decaprenyl diphosphate (R12077, EC 2.4.1.289). Catalysed by N-acetylglucosaminyl-diphospho-decaprenol L-rhamnosyltransferase: HOP40_13530.
Step 3: Rhamnosyl-N-acetyl-glucosaminyl-decaprenyl diphosphate + UDP-alpha-D-galactofuranose <=> Glycolipid 3. UDP-alpha-D-galactofuranose + Rhamnosyl-N-acetyl-glucosaminyl-decaprenyl diphosphate <=> UDP + Glycolipid 3 (R12078, EC 2.4.1.287). Catalysed by rhamnopyranosyl-N-acetylglucosaminyl-diphospho-decaprenol beta-1,3/1,4-galactofuranosyltransferase: HOP40_07135.
Step 4: Glycolipid 3 <=> Glycolipid 4. UDP-alpha-D-galactofuranose + Glycolipid 3 <=> UDP + Glycolipid 4 (R12079, EC 2.4.1.287). Catalysed by rhamnopyranosyl-N-acetylglucosaminyl-diphospho-decaprenol beta-1,3/1,4-galactofuranosyltransferase: HOP40_07135.
Step 5: Glycolipid 4 <=> Glycolipid 5. UDP-alpha-D-galactofuranose + Glycolipid 4 <=> UDP + Glycolipid 5 (R12080, EC 2.4.1.288). Catalysed by galactofuranosylgalactofuranosylrhamnosyl-N-acetylglucosaminyl-diphospho-decaprenol beta-1,5/1,6-galactofuranosyltransferase: HOP40_07225, HOP40_07235.

[Methionine degradation (module M00035, complete in this genome)]
Step 1: L-Methionine <=> S-Adenosyl-L-methionine. Orthophosphate + Diphosphate + S-Adenosyl-L-methionine <=> ATP + L-Methionine + H2O (R00177, EC 2.5.1.6). Catalysed by S-adenosylmethionine synthetase: HOP40_21725, HOP40_24030.
Step 2: S-Adenosyl-L-methionine <=> S-Adenosyl-L-homocysteine. S-Adenosyl-L-methionine + DNA cytosine <=> S-Adenosyl-L-homocysteine + 5-Methylcytosine in DNA (R04858, EC 2.1.1.37). Catalysed by DNA (cytosine-5)-methyltransferase 1: HOP40_04325, HOP40_13285.
Step 3: S-Adenosyl-L-homocysteine <=> L-Homocysteine. S-Adenosyl-L-homocysteine + H2O <=> Adenosine + L-Homocysteine (R00192, EC 3.13.2.1). Catalysed by adenosylhomocysteinase: HOP40_13675.
Step 4: L-Serine + L-Homocysteine <=> L-Cystathionine. L-Serine + L-Homocysteine <=> L-Cystathionine + H2O (R01290, EC 4.2.1.22). Catalysed by cystathionine beta-synthase: HOP40_03570, HOP40_08575.

[Adenine ribonucleotide biosynthesis, IMP => ADP,ATP (module M00049, complete in this genome)]
Step 1: IMP <=> N6-(1,2-Dicarboxyethyl)-AMP. GTP + IMP + L-Aspartate <=> GDP + Orthophosphate + N6-(1,2-Dicarboxyethyl)-AMP (R01135, EC 6.3.4.4). Catalysed by adenylosuccinate synthase: HOP40_08810.
Step 2: N6-(1,2-Dicarboxyethyl)-AMP <=> AMP. N6-(1,2-Dicarboxyethyl)-AMP <=> Fumarate + AMP (R01083, EC 4.3.2.2). Catalysed by adenylosuccinate lyase: HOP40_05715.
Step 3: AMP <=> ADP. ATP + AMP <=> 2 ADP (R00127, EC 2.7.4.3). Catalysed by adenylate kinase: HOP40_12250.
Step 4: ADP <=> ATP. ATP + NDP <=> ADP + Nucleoside triphosphate (R00331, EC 2.7.4.6). Catalysed by nucleoside-diphosphate kinase: ndk.

[UDP-Glc biosynthesis, Glc => UDP-Glc (module M00549, complete in this genome)]
Step 1: alpha-D-Glucose <=> alpha-D-Glucose 6-phosphate. Reaction R01786 (HOP40_30535, HOP40_33500), as in step 1 of module M00001. Alternatively: Reaction R02189 (HOP40_19045), as in step 1 of module M00001.
Step 2: alpha-D-Glucose 6-phosphate <=> D-Glucose 1-phosphate. D-Glucose 1-phosphate <=> alpha-D-Glucose 6-phosphate (R00959, EC 5.4.2.2). Catalysed by phosphoglucomutase: HOP40_31975.
Step 3: D-Glucose 1-phosphate <=> UDP-glucose. UTP + D-Glucose 1-phosphate <=> Diphosphate + UDP-glucose (R00289, EC 2.7.7.9). Catalysed by UTP--glucose-1-phosphate uridylyltransferase: HOP40_03985.

[Glycine cleavage system (module M00621, complete in this genome)]
Step 1: Glycine + Lipoylprotein <=> [Protein]-S8-aminomethyldihydrolipoyllysine + CO2 (R03425, EC 1.4.4.2). Catalysed by glycine cleavage system P protein (glycine dehydrogenase): gcvP (HOP40_25335).
Step 2: [Protein]-S8-aminomethyldihydrolipoyllysine + Tetrahydrofolate <=> Dihydrolipoylprotein + 5,10-Methylenetetrahydrofolate + Ammonia (R04125, EC 2.1.2.10). Catalysed by glycine cleavage system T protein (aminomethyltransferase): gcvT (HOP40_18855).
Step 3: Dihydrolipoylprotein <=> Lipoylprotein. Dihydrolipoylprotein + NAD+ <=> Lipoylprotein + NADH + H+ (R03815, EC 1.8.1.4). Catalysed by dihydrolipoyl dehydrogenase: lpdA.
Step 4: From the substrate of step 2: Glycine + Tetrahydrofolate <=> Ammonia + 5,10-Methylenetetrahydrofolate. Glycine + Tetrahydrofolate + NAD+ <=> 5,10-Methylenetetrahydrofolate + Ammonia + CO2 + NADH + H+ (R01221, EC 1.4.1.27). Catalysed by glycine cleavage system P protein (glycine dehydrogenase): gcvP; dihydrolipoyl dehydrogenase: lpdA; glycine cleavage system T protein (aminomethyltransferase): gcvT; glycine cleavage system H protein: gcvH (HOP40_25360).

[Galactose degradation, Leloir pathway, galactose => alpha-D-glucose-1P (module M00632, complete in this genome)]
Step 1: D-Galactose <=> alpha-D-Galactose (R10619, EC 5.1.3.3). Catalysed by aldose 1-epimerase: HOP40_08220, HOP40_22390.
Step 2: alpha-D-Galactose <=> alpha-D-Galactose 1-phosphate. ATP + alpha-D-Galactose <=> ADP + alpha-D-Galactose 1-phosphate (R01092, EC 2.7.1.6). Catalysed by galactokinase: galK (HOP40_33800).
Step 3: alpha-D-Galactose 1-phosphate + UDP-glucose <=> UDP-alpha-D-galactose + D-Glucose 1-phosphate. UDP-glucose + alpha-D-Galactose 1-phosphate <=> D-Glucose 1-phosphate + UDP-alpha-D-galactose (R00955, EC 2.7.7.12). Catalysed by UDPglucose--hexose-1-phosphate uridylyltransferase: galT (HOP40_33795).
Step 4: UDP-alpha-D-galactose <=> UDP-glucose. UDP-glucose <=> UDP-alpha-D-galactose (R00291, EC 5.1.3.2). Catalysed by UDP-glucose 4-epimerase: HOP40_11205, HOP40_15650, galE (HOP40_31685).

[Leucine biosynthesis, 2-oxoisovalerate => 2-oxoisocaproate (module M00432, complete in this genome)]
Step 1: 3-Methyl-2-oxobutanoic acid + Acetyl-CoA <=> alpha-Isopropylmalate. alpha-Isopropylmalate + CoA <=> Acetyl-CoA + 3-Methyl-2-oxobutanoic acid + H2O (R01213, EC 2.3.3.13). Catalysed by 2-isopropylmalate synthase: leuA (HOP40_06180), HOP40_15095.
Step 2: alpha-Isopropylmalate => (2R,3S)-3-Isopropylmalate. alpha-Isopropylmalate <=> 2-Isopropylmaleate + H2O (R03968, EC 4.2.1.33). Catalysed by 3-isopropylmalate/(R)-2-methylmalate dehydratase large subunit: leuC (HOP40_15145), leuC (HOP40_26465); 3-isopropylmalate/(R)-2-methylmalate dehydratase small subunit: leuD (HOP40_15150), leuD (HOP40_26470). Then: (2R,3S)-3-Isopropylmalate <=> 2-Isopropylmaleate + H2O (R04001, EC 4.2.1.33). Catalysed by 3-isopropylmalate/(R)-2-methylmalate dehydratase large subunit: leuC; 3-isopropylmalate/(R)-2-methylmalate dehydratase small subunit: leuD.
Step 3: (2R,3S)-3-Isopropylmalate <=> 4-Methyl-2-oxopentanoate. (2R,3S)-3-Isopropylmalate + NAD+ <=> (2S)-2-Isopropyl-3-oxosuccinate + NADH + H+ (R04426, EC 1.1.1.85). Catalysed by 3-isopropylmalate dehydrogenase: HOP40_15085. Then: 4-Methyl-2-oxopentanoate + CO2 <=> (2S)-2-Isopropyl-3-oxosuccinate (R01652). Non-enzymatic.

[Glycogen biosynthesis, glucose-1P => glycogen/starch (module M00854, complete in this genome)]
Step 1: D-Glucose 1-phosphate <=> UDP-glucose. Reaction R00289 (HOP40_03985), as in step 3 of module M00549.
Step 2: UDP-glucose <=> Amylose. UDP-glucose + Amylose <=> UDP + Amylose (R00292, EC 2.4.1.11). Catalysed by glycogen synthase: HOP40_00670, HOP40_14825.
Step 3: From the substrate of step 1: D-Glucose 1-phosphate <=> ADP-glucose. ATP + D-Glucose 1-phosphate <=> Diphosphate + ADP-glucose (R00948, EC 2.7.7.27). Catalysed by glucose-1-phosphate adenylyltransferase: glgC (HOP40_03120).
Step 4: ADP-glucose <=> Amylose. Reaction R02421. No gene is listed for this step.
Step 5: Amylose <=> Starch (R02110, EC 2.4.1.18). Catalysed by 1,4-alpha-glucan branching enzyme: HOP40_14845.

[Lipoic acid biosynthesis, plants and bacteria, octanoyl-ACP => dihydrolipoyl-E2/H (module M00881, complete in this genome)]
Step 1: Octanoyl-[acp] <=> [Lipoyl-carrier protein E2]-N6-octanoyl-L-lysine. Octanoyl-[acp] + Lipoyl-carrier protein E2 <=> [Lipoyl-carrier protein E2]-N6-octanoyl-L-lysine + Acyl-carrier protein (R12427, EC 2.3.1.181). Catalysed by lipoyl(octanoyl) transferase: lipB (HOP40_18815).
Step 2: [Lipoyl-carrier protein E2]-N6-octanoyl-L-lysine <=> Enzyme N6-(dihydrolipoyl)lysine. [Lipoyl-carrier protein E2]-N6-octanoyl-L-lysine + [Fe-S] cluster scaffold protein carrying a [4Fe-4S]2+ cluster + 2 S-Adenosyl-L-methionine + 2 Reduced [2Fe-2S] ferredoxin + 8 H+ <=> Enzyme N6-(dihydrolipoyl)lysine + [Fe-S] cluster scaffold protein + 2 Hydrogen sulfide + 4 Fe2+ + 2 L-Methionine + 2 5'-Deoxyadenosine + 2 Oxidized [2Fe-2S] ferredoxin (R12423, EC 2.8.1.8). Catalysed by lipoyl synthase: lipA (HOP40_18800).
Step 3: From the substrate of step 1: Octanoyl-[acp] <=> [Glycine cleavage system H]-N6-octanoyl-L-lysine. Octanoyl-[acp] + Glycine cleavage system H <=> [Glycine cleavage system H]-N6-octanoyl-L-lysine + Acyl-carrier protein (R12428, EC 2.3.1.181). Catalysed by lipoyl(octanoyl) transferase: lipB.
Step 4: [Glycine cleavage system H]-N6-octanoyl-L-lysine <=> Dihydrolipoylprotein. [Glycine cleavage system H]-N6-octanoyl-L-lysine + [Fe-S] cluster scaffold protein carrying a [4Fe-4S]2+ cluster + 2 S-Adenosyl-L-methionine + 2 Reduced [2Fe-2S] ferredoxin + 8 H+ <=> Dihydrolipoylprotein + [Fe-S] cluster scaffold protein + 2 Hydrogen sulfide + 4 Fe2+ + 2 L-Methionine + 2 5'-Deoxyadenosine + 2 Oxidized [2Fe-2S] ferredoxin (R12424, EC 2.8.1.8). Catalysed by lipoyl synthase: lipA.

[Serine biosynthesis, glycerate-3P => serine (module M00020, complete in this genome)]
Step 1: 3-Phospho-D-glycerate <=> 3-Phosphonooxypyruvate. 3-Phospho-D-glycerate + NAD+ <=> 3-Phosphonooxypyruvate + NADH + H+ (R01513, EC 1.1.1.95). Catalysed by D-3-phosphoglycerate dehydrogenase / 2-oxoglutarate reductase: HOP40_15080, serA (HOP40_18360).
Step 2: 3-Phosphonooxypyruvate <=> O-Phospho-L-serine. O-Phospho-L-serine + 2-Oxoglutarate <=> 3-Phosphonooxypyruvate + L-Glutamate (R04173, EC 2.6.1.52). Catalysed by phosphoserine aminotransferase: HOP40_04815.
Step 3: O-Phospho-L-serine <=> L-Serine. O-Phospho-L-serine + H2O <=> L-Serine + Orthophosphate (R00582, EC 3.1.3.3). Catalysed by phosphoserine phosphatase: serB (HOP40_01865), HOP40_27475.

[C10-C20 isoprenoid biosynthesis, bacteria (module M00364, complete in this genome)]
Step 1: Dimethylallyl diphosphate + Isopentenyl diphosphate <=> Geranyl diphosphate. Dimethylallyl diphosphate + Isopentenyl diphosphate <=> Diphosphate + Geranyl diphosphate (R01658, EC 2.5.1.1). Catalysed by geranylgeranyl diphosphate synthase, type I: HOP40_30465.
Step 2: Geranyl diphosphate + Isopentenyl diphosphate <=> trans,trans-Farnesyl diphosphate. Geranyl diphosphate + Isopentenyl diphosphate <=> Diphosphate + trans,trans-Farnesyl diphosphate (R02003, EC 2.5.1.10). Catalysed by geranylgeranyl diphosphate synthase, type I: HOP40_30465.
Step 3: trans,trans-Farnesyl diphosphate + Isopentenyl diphosphate <=> Geranylgeranyl diphosphate. trans,trans-Farnesyl diphosphate + Isopentenyl diphosphate <=> Diphosphate + Geranylgeranyl diphosphate (R02061, EC 2.5.1.29). Catalysed by geranylgeranyl diphosphate synthase, type I: HOP40_30465.

[Proline biosynthesis, glutamate => proline (module M00015, complete in this genome)]
Step 1: L-Glutamate <=> L-Glutamyl 5-phosphate. ATP + L-Glutamate <=> ADP + L-Glutamyl 5-phosphate (R00239, EC 2.7.2.11). Catalysed by glutamate 5-kinase: HOP40_16240.
Step 2: L-Glutamyl 5-phosphate <=> L-Glutamate 5-semialdehyde. L-Glutamate 5-semialdehyde + Orthophosphate + NADP+ <=> L-Glutamyl 5-phosphate + NADPH + H+ (R03313, EC 1.2.1.41). Catalysed by glutamate-5-semialdehyde dehydrogenase: HOP40_02690.
Step 3: L-Glutamate 5-semialdehyde <=> (S)-1-Pyrroline-5-carboxylate. L-Glutamate 5-semialdehyde <=> (S)-1-Pyrroline-5-carboxylate + H2O (R03314). Non-enzymatic.
Step 4: (S)-1-Pyrroline-5-carboxylate <=> L-Proline. L-Proline + NADP+ <=> (S)-1-Pyrroline-5-carboxylate + NADPH + H+ (R01251, EC 1.5.1.2). Catalysed by pyrroline-5-carboxylate reductase: proC (HOP40_11190).

[Propanoyl-CoA metabolism, propanoyl-CoA => succinyl-CoA (module M00741, complete in this genome)]
Step 1: Propanoyl-CoA <=> (S)-Methylmalonyl-CoA. ATP + Propanoyl-CoA + HCO3- <=> ADP + Orthophosphate + (S)-Methylmalonyl-CoA (R01859, EC 6.4.1.3). Catalysed by acetyl-CoA/propionyl-CoA/long-chain acyl-CoA carboxylase, biotin carboxylase, biotin carboxyl carrier protein: HOP40_05955, HOP40_12970; propionyl-CoA/long-chain acyl-CoA carboxylase carboxyl transferase subunit: HOP40_13040; acyl-CoA carboxylase epsilon subunit: HOP40_13035.
Step 2: (S)-Methylmalonyl-CoA <=> (R)-Methylmalonyl-CoA. (R)-Methylmalonyl-CoA <=> (S)-Methylmalonyl-CoA (R02765, EC 5.1.99.1). Catalysed by methylmalonyl-CoA/ethylmalonyl-CoA epimerase: HOP40_06080, mce (HOP40_14630).
Step 3: (R)-Methylmalonyl-CoA <=> Succinyl-CoA (R00833, EC 5.4.99.2). Catalysed by methylmalonyl-CoA mutase: scpA (HOP40_25695), HOP40_25700.

[Pyruvate oxidation, pyruvate => acetyl-CoA (module M00307, complete in this genome)]
Step 1: Pyruvate + Thiamin diphosphate => 2-(alpha-Hydroxyethyl)thiamine diphosphate. Pyruvate + Thiamin diphosphate <=> 2-(alpha-Hydroxyethyl)thiamine diphosphate + CO2 (R00014, EC 1.2.4.1, 2.2.1.6). Catalysed by pyruvate dehydrogenase E1 component: aceE (HOP40_17525), HOP40_31930; acetolactate synthase I/II/III large subunit: HOP40_15065, HOP40_25375, HOP40_31890, HOP40_34465; acetolactate synthase I/III small subunit: ilvN.
Step 2: 2-(alpha-Hydroxyethyl)thiamine diphosphate + Enzyme N6-(lipoyl)lysine <=> [Dihydrolipoyllysine-residue acetyltransferase] S-acetyldihydrolipoyllysine + Thiamin diphosphate (R03270, EC 1.2.4.1). Catalysed by pyruvate dehydrogenase E1 component: aceE, HOP40_31930.
Step 3: [Dihydrolipoyllysine-residue acetyltransferase] S-acetyldihydrolipoyllysine => Acetyl-CoA + Enzyme N6-(dihydrolipoyl)lysine. Acetyl-CoA + Enzyme N6-(dihydrolipoyl)lysine <=> CoA + [Dihydrolipoyllysine-residue acetyltransferase] S-acetyldihydrolipoyllysine (R02569, EC 2.3.1.12). Catalysed by pyruvate dehydrogenase E2 component (dihydrolipoyllysine-residue acetyltransferase): sucB (HOP40_18835), sucB (HOP40_26745).
Alternative to steps 1-3: Pyruvate <=> Acetyl-CoA. Pyruvate + CoA + NAD+ <=> Acetyl-CoA + CO2 + NADH + H+ (R00209, EC 1.2.1.104). Catalysed by pyruvate dehydrogenase E1 component: aceE, HOP40_31930; dihydrolipoyl dehydrogenase: lpdA; pyruvate dehydrogenase E2 component (dihydrolipoyllysine-residue acetyltransferase): sucB. Alternatively: 2 Reduced ferredoxin + Acetyl-CoA + CO2 + 2 H+ <=> 2 Oxidized ferredoxin + Pyruvate + CoA (R01196, EC 1.2.7.11). Catalysed by 2-oxoglutarate/2-oxoacid ferredoxin oxidoreductase subunit alpha: HOP40_11665; 2-oxoglutarate/2-oxoacid ferredoxin oxidoreductase subunit beta: HOP40_11660.
Step 4: Enzyme N6-(dihydrolipoyl)lysine <=> Enzyme N6-(lipoyl)lysine. Reaction R07618 (lpdA), as in step 6 of module M00009.

[Phosphatidylcholine (PC) biosynthesis, PE => PC (module M00091, complete in this genome)]
Step 1: Phosphatidylethanolamine <=> Phosphatidyl-N-methylethanolamine. S-Adenosyl-L-methionine + Phosphatidylethanolamine <=> S-Adenosyl-L-homocysteine + Phosphatidyl-N-methylethanolamine (R02056, EC 2.1.1.17). Catalysed by phosphatidylethanolamine/phosphatidyl-N-methylethanolamine N-methyltransferase: HOP40_16935, HOP40_23630, HOP40_31955.
Step 2: Phosphatidyl-N-methylethanolamine <=> Phosphatidyl-N-dimethylethanolamine. S-Adenosyl-L-methionine + Phosphatidyl-N-methylethanolamine <=> S-Adenosyl-L-homocysteine + Phosphatidyl-N-dimethylethanolamine (R03424, EC 2.1.1.71). Catalysed by phosphatidylethanolamine/phosphatidyl-N-methylethanolamine N-methyltransferase: HOP40_16935, HOP40_23630, HOP40_31955.
Step 3: Phosphatidyl-N-dimethylethanolamine <=> Phosphatidylcholine. S-Adenosyl-L-methionine + Phosphatidyl-N-dimethylethanolamine <=> S-Adenosyl-L-homocysteine + Phosphatidylcholine (R01320, EC 2.1.1.71). Catalysed by phosphatidylethanolamine/phosphatidyl-N-methylethanolamine N-methyltransferase: HOP40_16935, HOP40_23630, HOP40_31955.

[Phosphatidylethanolamine (PE) biosynthesis, PA => PS => PE (module M00093, complete in this genome)]
Step 1: Phosphatidate <=> CDP-diacylglycerol. CTP + Phosphatidate <=> Diphosphate + CDP-diacylglycerol (R01799, EC 2.7.7.41). Catalysed by phosphatidate cytidylyltransferase: HOP40_34075.
Step 2: CDP-diacylglycerol <=> Phosphatidylserine. CDP-diacylglycerol + L-Serine <=> CMP + Phosphatidylserine (R01800, EC 2.7.8.8). Catalysed by CDP-diacylglycerol---serine O-phosphatidyltransferase: HOP40_10660.
Step 3: Phosphatidylserine <=> Phosphatidylethanolamine. Phosphatidylserine <=> Phosphatidylethanolamine + CO2 (R02055, EC 4.1.1.65). Catalysed by phosphatidylserine decarboxylase: HOP40_10655.

[Arginine biosynthesis, ornithine => arginine (module M00844, complete in this genome)]
Step 1: Carbamoyl phosphate + L-Ornithine <=> L-Citrulline. Carbamoyl phosphate + L-Ornithine <=> Orthophosphate + L-Citrulline (R01398, EC 2.1.3.3). Catalysed by ornithine carbamoyltransferase: argF (HOP40_27710).
Step 2: L-Citrulline + L-Aspartate <=> N-(L-Arginino)succinate. ATP + L-Citrulline + L-Aspartate <=> AMP + Diphosphate + N-(L-Arginino)succinate (R01954, EC 6.3.4.5). Catalysed by argininosuccinate synthase: argG (HOP40_27700).
Step 3: N-(L-Arginino)succinate <=> L-Arginine + Fumarate. N-(L-Arginino)succinate <=> Fumarate + L-Arginine (R01086, EC 4.3.2.1). Catalysed by argininosuccinate lyase: argH (HOP40_10145), argH (HOP40_27695).

[GDP-Man biosynthesis, Fru-6P => GDP-Man (module M01000, complete in this genome)]
Step 1: D-Fructose 6-phosphate <=> D-Mannose 6-phosphate. D-Mannose 6-phosphate <=> D-Fructose 6-phosphate (R00772, EC 5.3.1.8). Catalysed by mannose-6-phosphate isomerase: manA (HOP40_13605).
Step 2: D-Mannose 6-phosphate <=> D-Mannose 1-phosphate (R01818, EC 5.4.2.8). Catalysed by phosphomannomutase: HOP40_12900, HOP40_13590.
Step 3: D-Mannose 1-phosphate <=> GDP-mannose. GTP + D-Mannose 1-phosphate <=> Diphosphate + GDP-mannose (R00885, EC 2.7.7.13). Catalysed by mannose-1-phosphate guanylyltransferase: HOP40_13535.

[Proline degradation, proline => glutamate (module M00970, complete in this genome)]
Step 1: L-Proline <=> (S)-1-Pyrroline-5-carboxylate. L-Proline + Quinone <=> (S)-1-Pyrroline-5-carboxylate + Hydroquinone (R01253, EC 1.5.5.2). Catalysed by proline dehydrogenase: HOP40_34570.
Step 2: (S)-1-Pyrroline-5-carboxylate <=> L-Glutamate 5-semialdehyde. L-Glutamate 5-semialdehyde <=> (S)-1-Pyrroline-5-carboxylate + H2O (R03314). Non-enzymatic.
Step 3: L-Glutamate 5-semialdehyde <=> L-Glutamate. L-Glutamate 5-semialdehyde + NADP+ + H2O <=> L-Glutamate + NADPH + H+ (R13148, EC 1.2.1.88). Catalysed by 1-pyrroline-5-carboxylate dehydrogenase: pruA (HOP40_34595).

[Reductive citrate cycle (Arnon-Buchanan cycle) (module M00173, partly present)]
Step 1: Acetyl-CoA <=> Pyruvate. Reaction R01196 (HOP40_11665, HOP40_11660), as in the alternative to steps 1-3 of module M00307.
Step 2: Pyruvate <=> Phosphoenolpyruvate. ATP + Pyruvate + H2O <=> AMP + Phosphoenolpyruvate + Orthophosphate (R00199, EC 2.7.9.2). Catalysed by pyruvate, water dikinase: HOP40_31785, HOP40_31790. Alternatively: ATP + Pyruvate + Orthophosphate <=> AMP + Phosphoenolpyruvate + Diphosphate (R00206, EC 2.7.9.1). Catalysed by pyruvate, orthophosphate dikinase: HOP40_18090, HOP40_24145, HOP40_26860, HOP40_28575.
Step 3: Phosphoenolpyruvate <=> Oxaloacetate. Orthophosphate + Oxaloacetate <=> H2O + Phosphoenolpyruvate + CO2 (R00345, EC 4.1.1.31). Catalysed by phosphoenolpyruvate carboxylase: ppc (HOP40_08270).
Alternative to steps 2-3: Pyruvate <=> Oxaloacetate. ATP + Pyruvate + HCO3- <=> ADP + Orthophosphate + Oxaloacetate (R00344, EC 6.4.1.1). Catalysed by pyruvate carboxylase: HOP40_34330.
Step 4: Oxaloacetate <=> (S)-Malate. Reaction R00342 (HOP40_28530, HOP40_30015), as in step 10 of module M00009.
Step 5: (S)-Malate <=> Fumarate. Reaction R01082 (HOP40_31630, HOP40_03435, HOP40_26545), as in step 9 of module M00009.
Step 6: Fumarate <=> Succinate. Reaction R02164 (HOP40_17265, HOP40_17280, HOP40_17270, HOP40_17285, HOP40_17260), as in step 8 of module M00009.
Step 7: Succinate <=> Succinyl-CoA. Reaction R00405 (sucD, sucC), as in step 7 of module M00009.
Step 8: Succinyl-CoA <=> 2-Oxoglutarate. Reaction R01197 (HOP40_11665, HOP40_11660), as in the alternative to steps 4-5 of module M00009.
Step 9: 2-Oxoglutarate <=> Isocitrate. Reaction R00267 (HOP40_12705), as in step 3 of module M00009.
Step 10: Isocitrate <=> cis-Aconitate. Reaction R01900 (HOP40_24515), as in step 2 of module M00009.
Step 11: cis-Aconitate <=> Citrate. Reaction R01325 (HOP40_24515), as in step 2 of module M00009.
Step 12: Citrate <=> (3S)-Citryl-CoA. Reaction R01322. No gene is listed for this step.
Step 13: (3S)-Citryl-CoA <=> Oxaloacetate + Acetyl-CoA. Reaction R00354. No gene is listed for this step.

[Cobalamin biosynthesis, anaerobic, uroporphyrinogen III => sirohydrochlorin => cobyrinate a,c-diamide (module M00924, partly present)]
Step 1: Uroporphyrinogen III <=> Precorrin 2. Reaction R03194 (cobA, HOP40_11265), as in step 6 of module M00846.
Step 2: Precorrin 2 <=> Sirohydrochlorin. Reaction R03947 (cobA), as in step 7 of module M00846.
Step 3: Sirohydrochlorin <=> Cobalt-sirohydrochlorin. Sirohydrochlorin + Cobalt ion <=> Cobalt-sirohydrochlorin + 2 H+ (R05807, EC 4.99.1.3). Catalysed by sirohydrochlorin cobaltochelatase: HOP40_18715.
Step 4: Cobalt-sirohydrochlorin <=> Cobalt-factor III. Cobalt-sirohydrochlorin + S-Adenosyl-L-methionine <=> Cobalt-factor III + S-Adenosyl-L-homocysteine (R05808, EC 2.1.1.151). Catalysed by precorrin-2/cobalt-factor-2 C20-methyltransferase: cobI (HOP40_18745).
Step 5: Cobalt-factor III <=> Cobalt-precorrin 4. S-Adenosyl-L-methionine + Cobalt-factor III + Reduced acceptor <=> S-Adenosyl-L-homocysteine + Cobalt-precorrin 4 + Acceptor (R11580, EC 2.1.1.272). Catalysed by cobalt-precorrin 5A hydrolase / cobalt-factor III methyltransferase / precorrin-3B C17-methyltransferase: cobJ (HOP40_18705).
Step 6: Cobalt-precorrin 4 <=> Cobalt-precorrin 5A. Cobalt-precorrin 4 + S-Adenosyl-L-methionine <=> Cobalt-precorrin 5A + S-Adenosyl-L-homocysteine (R05810, EC 2.1.1.271). Catalysed by precorrin-4/cobalt-precorrin-4 C11-methyltransferase: cobM (HOP40_18695).
Step 7: Cobalt-precorrin 5A <=> Cobalt-precorrin 5B. Cobalt-precorrin 5A + H2O <=> Cobalt-precorrin 5B + Acetaldehyde (R07772, EC 3.7.1.12). Catalysed by cobalt-precorrin 5A hydrolase / cobalt-factor III methyltransferase / precorrin-3B C17-methyltransferase: cobJ.
Step 8: Cobalt-precorrin 5B <=> Cobalt-precorrin 6. Reaction R07773. No gene is listed for this step.
Step 9: Cobalt-precorrin 6 <=> Cobalt-dihydro-precorrin 6. Cobalt-precorrin 6 + NADH + H+ <=> Cobalt-dihydro-precorrin 6 + NAD+ (R05812, EC 1.3.1.106). Catalysed by precorrin-6A/cobalt-precorrin-6A reductase: HOP40_19285.
Step 10: Cobalt-dihydro-precorrin 6 <=> Cobalt-precorrin 7. Cobalt-dihydro-precorrin 6 + S-Adenosyl-L-methionine <=> Cobalt-precorrin 7 + S-Adenosyl-L-homocysteine + CO2 (R07774, EC 2.1.1.196). Catalysed by precorrin-6B C5,15-methyltransferase / cobalt-precorrin-6B C5,C15-methyltransferase: cbiE (HOP40_18700).
Step 11: Cobalt-precorrin 7 <=> Cobalt-precorrin 8. Cobalt-precorrin 7 + S-Adenosyl-L-methionine <=> Cobalt-precorrin 8 + S-Adenosyl-L-homocysteine (R07775, EC 2.1.1.289). Catalysed by precorrin-6B C5,15-methyltransferase / cobalt-precorrin-6B C5,C15-methyltransferase: cbiE.
Step 12: Cobalt-precorrin 8 <=> Cobyrinate (R05814, EC 5.4.99.60). Catalysed by precorrin-8X/cobalt-precorrin-8 methylmutase: HOP40_18710.
